Cholesterol metabolism in Actinomyces urogenitalis S6 C4
Subsystem of AGORA2 Actinomyces urogenitalis S6 C4, a genome-scale metabolic model of Actinomyces urogenitalis S6 C4, version 2.01. It holds 3 reactions and 3 genes.

reaction | equation | compartment | EC | gene rule | PMID
DMATT: Dimethylallyltranstransferase | Dimethylallyl diphosphate + Isopentenyl diphosphate → Geranyl diphosphate + Diphosphate | cytosol | 2.5.1.1 | (HMPREF1626_RS09510 or HMPREF1626_RS10220) and unknown genes | -
GRTT: Geranyltranstransferase | Geranyl diphosphate + Isopentenyl diphosphate → Farnesyl diphosphate + Diphosphate | cytosol | 2.5.1.10 | HMPREF1626_RS08215 or (unknown gene and (HMPREF1626_RS10220 or HMPREF1626_RS09510) and unknown genes | -
FRTT: Farnesyltranstransferase | Farnesyl diphosphate + Isopentenyl diphosphate → 2-trans,6-trans,10-trans-geranylgeranyl diphosphate(3-) + Diphosphate | cytosol | 2.5.1.29 | HMPREF1626_RS08215 or (HMPREF1626_RS09510 or HMPREF1626_RS10220) | -

Genes: HMPREF1626_RS09510, HMPREF1626_RS10220, HMPREF1626_RS08215